Pentose and glucuronate interconversions in Lactobacillus taiwanensis
Subsystem of Lactobacillus taiwanensis strain 114e (Tjmoutinho/Lactobacillus), a genome-scale metabolic model of Lactobacillus taiwanensis. It holds 7 reactions and 7 genes.
The model file names no subsystems; reactions are grouped by the subsystem or pathway that their identifiers have in BiGG, VMH, KEGG or MetaCyc, so a group may be only a fragment of its pathway.

reaction | equation | compartment | EC | gene rule | PMID
D-xylose aldose-ketose-isomerase | Xylose ⇌ D-Lyxulose | cytosol | 5.3.1.5 | 508451_._14_._peg_._731 | -
UTP:alpha-D-glucose-1-phosphate uridylyltransferase | UTP + Glucose-1-phosphate ⇌ PPi + UDP-glucose | cytosol | 2.7.7.9 | 508451_._14_._peg_._1669 | -
rxn05122 | H2O + Digalacturonate ⇌ 2 D-Galacturonate | cytosol | 3.2.1.67 | 508451_._14_._peg_._197 | -
L-ribulose-5-phosphate 3-epimerase | L-ribulose-5-phosphate ⇌ L-Xylulose 5-phosphate | cytosol | 5.-.-.-, 5.1.3.1, 5.1.3.22 | 508451_._14_._peg_._668 | -
L-Arabitol:NADP+ 1-oxidoreductase | NADP + L-Lyxitol ⇌ NADPH + H+ + L-Arabinose | cytosol | 1.1.1.21 | 508451_._14_._peg_._1811 | -
L-Arabinose aldose-ketose-isomerase | L-Arabinose ⇌ L-Ribulose | cytosol | 5.3.1.4 | 508451_._14_._peg_._725 | -
L-xylulose 1-phosphate glycolaldehyde-lyase (glycerone-phosphate-forming) | L-Xylulose 1-phosphate ⇌ Glycerone-phosphate + Glycolaldehyde | cytosol | 4.1.2.19 | 508451_._14_._peg_._1654 | -

Genes: 508451_._14_._peg_._725, 508451_._14_._peg_._731, 508451_._14_._peg_._1669, 508451_._14_._peg_._197, 508451_._14_._peg_._668, 508451_._14_._peg_._1811, 508451_._14_._peg_._1654